Metabolic pathways - Sphaerospermopsis kisseleviana (part 1 of 6)
KEGG pathway skv01100
Organism: Sphaerospermopsis kisseleviana (Prokaryotes > Bacteria > Cyanobacteriota > Sphaerospermopsis)
The steps and any description are KEGG's general ones. This genome's genes are matched to them by orthology.
Only part of this genome's gene assignments is listed here.
Class: Pathway map

Fatty acid biosynthesis, elongation (module M00083, complete in this genome)
1. Acetyl-[acyl-carrier protein] + Malonyl-[acyl-carrier protein] <=> Acetoacetyl-[acp]. Acetyl-[acyl-carrier protein] + Malonyl-[acyl-carrier protein] <=> Acetoacetyl-[acp] + CO2 + Acyl-carrier protein (R04355, EC 2.3.1.179). Catalysed by 3-oxoacyl-[acyl-carrier-protein] synthase II: NIES73_08660, NIES73_38720.
2. Acetoacetyl-[acp] <=> (3R)-3-Hydroxybutanoyl-[acyl-carrier protein]. (3R)-3-Hydroxybutanoyl-[acyl-carrier protein] + NADP+ <=> Acetoacetyl-[acp] + NADPH + H+ (R04533, EC 1.1.1.100). Catalysed by 3-oxoacyl-[acyl-carrier protein] reductase: NIES73_14160, NIES73_36830.
3. (3R)-3-Hydroxybutanoyl-[acyl-carrier protein] <=> But-2-enoyl-[acyl-carrier protein]. (3R)-3-Hydroxybutanoyl-[acyl-carrier protein] <=> But-2-enoyl-[acyl-carrier protein] + H2O (R04428, EC 4.2.1.59). Catalysed by 3-hydroxyacyl-[acyl-carrier-protein] dehydratase: NIES73_30850.
4. But-2-enoyl-[acyl-carrier protein] <=> Butyryl-[acp]. Butyryl-[acp] + NAD+ <=> But-2-enoyl-[acyl-carrier protein] + NADH + H+ (R04429, EC 1.3.1.9). Catalysed by enoyl-[acyl-carrier protein] reductase I: NIES73_08750. Alternatively: Butyryl-[acp] + NADP+ <=> But-2-enoyl-[acyl-carrier protein] + NADPH + H+ (R04430, EC 1.3.1.10). Catalysed by enoyl-[acyl-carrier protein] reductase I: NIES73_08750.
5. Butyryl-[acp] + Malonyl-[acyl-carrier protein] <=> 3-Oxohexanoyl-[acp]. Butyryl-[acp] + Malonyl-[acyl-carrier protein] <=> 3-Oxohexanoyl-[acp] + CO2 + Acyl-carrier protein (R04952, EC 2.3.1.179). Catalysed by 3-oxoacyl-[acyl-carrier-protein] synthase II: NIES73_08660, NIES73_38720.
6. 3-Oxohexanoyl-[acp] <=> (3R)-3-Hydroxyhexanoyl-[acyl-carrier protein]. (3R)-3-Hydroxyhexanoyl-[acyl-carrier protein] + NADP+ <=> 3-Oxohexanoyl-[acp] + NADPH + H+ (R04953, EC 1.1.1.100). Catalysed by 3-oxoacyl-[acyl-carrier protein] reductase: NIES73_14160, NIES73_36830.
7. (3R)-3-Hydroxyhexanoyl-[acyl-carrier protein] <=> trans-Hex-2-enoyl-[acp]. (3R)-3-Hydroxyhexanoyl-[acyl-carrier protein] <=> trans-Hex-2-enoyl-[acp] + H2O (R04954, EC 4.2.1.59). Catalysed by 3-hydroxyacyl-[acyl-carrier-protein] dehydratase: NIES73_30850.
8. trans-Hex-2-enoyl-[acp] <=> Hexanoyl-[acp]. Hexanoyl-[acp] + NAD+ <=> trans-Hex-2-enoyl-[acp] + NADH + H+ (R04955, EC 1.3.1.9). Catalysed by enoyl-[acyl-carrier protein] reductase I: NIES73_08750. Alternatively: Hexanoyl-[acp] + NADP+ <=> trans-Hex-2-enoyl-[acp] + NADPH + H+ (R04956, EC 1.3.1.10). Catalysed by enoyl-[acyl-carrier protein] reductase I: NIES73_08750.
9. Hexanoyl-[acp] + Malonyl-[acyl-carrier protein] <=> 3-Oxooctanoyl-[acp]. Hexanoyl-[acp] + Malonyl-[acyl-carrier protein] <=> 3-Oxooctanoyl-[acp] + CO2 + Acyl-carrier protein (R04957, EC 2.3.1.179). Catalysed by 3-oxoacyl-[acyl-carrier-protein] synthase II: NIES73_08660, NIES73_38720.
10. 3-Oxooctanoyl-[acp] <=> (3R)-3-Hydroxyoctanoyl-[acyl-carrier protein]. (3R)-3-Hydroxyoctanoyl-[acyl-carrier protein] + NADP+ <=> 3-Oxooctanoyl-[acp] + NADPH + H+ (R04536, EC 1.1.1.100). Catalysed by 3-oxoacyl-[acyl-carrier protein] reductase: NIES73_14160, NIES73_36830.
11. (3R)-3-Hydroxyoctanoyl-[acyl-carrier protein] <=> trans-Oct-2-enoyl-[acp]. (3R)-3-Hydroxyoctanoyl-[acyl-carrier protein] <=> trans-Oct-2-enoyl-[acp] + H2O (R04537, EC 4.2.1.59). Catalysed by 3-hydroxyacyl-[acyl-carrier-protein] dehydratase: NIES73_30850.
12. trans-Oct-2-enoyl-[acp] <=> Octanoyl-[acp]. Octanoyl-[acp] + NAD+ <=> trans-Oct-2-enoyl-[acp] + NADH + H+ (R04958, EC 1.3.1.9). Catalysed by enoyl-[acyl-carrier protein] reductase I: NIES73_08750. Alternatively: Octanoyl-[acp] + NADP+ <=> trans-Oct-2-enoyl-[acp] + NADPH + H+ (R04959, EC 1.3.1.10). Catalysed by enoyl-[acyl-carrier protein] reductase I: NIES73_08750.
13. Octanoyl-[acp] + Malonyl-[acyl-carrier protein] <=> 3-Oxodecanoyl-[acp]. Octanoyl-[acp] + Malonyl-[acyl-carrier protein] <=> 3-Oxodecanoyl-[acp] + CO2 + Acyl-carrier protein (R04960, EC 2.3.1.179). Catalysed by 3-oxoacyl-[acyl-carrier-protein] synthase II: NIES73_08660, NIES73_38720.
14. 3-Oxodecanoyl-[acp] <=> (3R)-3-Hydroxydecanoyl-[acyl-carrier protein]. (3R)-3-Hydroxydecanoyl-[acyl-carrier protein] + NADP+ <=> 3-Oxodecanoyl-[acp] + NADPH (R04534, EC 1.1.1.100). Catalysed by 3-oxoacyl-[acyl-carrier protein] reductase: NIES73_14160, NIES73_36830.
15. (3R)-3-Hydroxydecanoyl-[acyl-carrier protein] <=> trans-Dec-2-enoyl-[acp]. (3R)-3-Hydroxydecanoyl-[acyl-carrier protein] <=> trans-Dec-2-enoyl-[acp] + H2O (R04535, EC 4.2.1.59). Catalysed by 3-hydroxyacyl-[acyl-carrier-protein] dehydratase: NIES73_30850.
16. trans-Dec-2-enoyl-[acp] <=> Decanoyl-[acp]. Decanoyl-[acp] + NAD+ <=> trans-Dec-2-enoyl-[acp] + NADH + H+ (R04961, EC 1.3.1.9). Catalysed by enoyl-[acyl-carrier protein] reductase I: NIES73_08750. Alternatively: Decanoyl-[acp] + NADP+ <=> trans-Dec-2-enoyl-[acp] + NADPH + H+ (R04962, EC 1.3.1.10). Catalysed by enoyl-[acyl-carrier protein] reductase I: NIES73_08750.
17. Decanoyl-[acp] + Malonyl-[acyl-carrier protein] <=> 3-Oxododecanoyl-[acp]. Decanoyl-[acp] + Malonyl-[acyl-carrier protein] <=> 3-Oxododecanoyl-[acp] + CO2 + Acyl-carrier protein (R04963, EC 2.3.1.179). Catalysed by 3-oxoacyl-[acyl-carrier-protein] synthase II: NIES73_08660, NIES73_38720.
18. 3-Oxododecanoyl-[acp] <=> (3R)-3-Hydroxydodecanoyl-[acyl-carrier protein]. (3R)-3-Hydroxydodecanoyl-[acyl-carrier protein] + NADP+ <=> 3-Oxododecanoyl-[acp] + NADPH + H+ (R04964, EC 1.1.1.100). Catalysed by 3-oxoacyl-[acyl-carrier protein] reductase: NIES73_14160, NIES73_36830.
19. (3R)-3-Hydroxydodecanoyl-[acyl-carrier protein] <=> trans-Dodec-2-enoyl-[acp]. (3R)-3-Hydroxydodecanoyl-[acyl-carrier protein] <=> trans-Dodec-2-enoyl-[acp] + H2O (R04965, EC 4.2.1.59). Catalysed by 3-hydroxyacyl-[acyl-carrier-protein] dehydratase: NIES73_30850.
20. trans-Dodec-2-enoyl-[acp] <=> Dodecanoyl-[acyl-carrier protein]. Dodecanoyl-[acyl-carrier protein] + NAD+ <=> trans-Dodec-2-enoyl-[acp] + NADH + H+ (R04724, EC 1.3.1.9). Catalysed by enoyl-[acyl-carrier protein] reductase I: NIES73_08750. Alternatively: Dodecanoyl-[acyl-carrier protein] + NADP+ <=> trans-Dodec-2-enoyl-[acp] + NADPH + H+ (R04725, EC 1.3.1.10). Catalysed by enoyl-[acyl-carrier protein] reductase I: NIES73_08750.
21. Dodecanoyl-[acyl-carrier protein] + Malonyl-[acyl-carrier protein] <=> 3-Oxotetradecanoyl-[acp]. Dodecanoyl-[acyl-carrier protein] + Malonyl-[acyl-carrier protein] <=> 3-Oxotetradecanoyl-[acp] + CO2 + Acyl-carrier protein (R04726, EC 2.3.1.179). Catalysed by 3-oxoacyl-[acyl-carrier-protein] synthase II: NIES73_08660, NIES73_38720.
22. 3-Oxotetradecanoyl-[acp] <=> (3R)-3-Hydroxytetradecanoyl-[acyl-carrier protein]. (3R)-3-Hydroxytetradecanoyl-[acyl-carrier protein] + NADP+ <=> 3-Oxotetradecanoyl-[acp] + NADPH + H+ (R04566, EC 1.1.1.100). Catalysed by 3-oxoacyl-[acyl-carrier protein] reductase: NIES73_14160, NIES73_36830.
23. (3R)-3-Hydroxytetradecanoyl-[acyl-carrier protein] <=> trans-Tetradec-2-enoyl-[acp]. (3R)-3-Hydroxytetradecanoyl-[acyl-carrier protein] <=> trans-Tetradec-2-enoyl-[acp] + H2O (R04568, EC 4.2.1.59). Catalysed by 3-hydroxyacyl-[acyl-carrier-protein] dehydratase: NIES73_30850.
24. trans-Tetradec-2-enoyl-[acp] <=> Tetradecanoyl-[acp]. Tetradecanoyl-[acp] + NAD+ <=> trans-Tetradec-2-enoyl-[acp] + NADH + H+ (R04966, EC 1.3.1.9). Catalysed by enoyl-[acyl-carrier protein] reductase I: NIES73_08750. Alternatively: Tetradecanoyl-[acp] + NADP+ <=> trans-Tetradec-2-enoyl-[acp] + NADPH + H+ (R04967, EC 1.3.1.10). Catalysed by enoyl-[acyl-carrier protein] reductase I: NIES73_08750.
25. Tetradecanoyl-[acp] + Malonyl-[acyl-carrier protein] <=> 3-Oxohexadecanoyl-[acp]. Tetradecanoyl-[acp] + Malonyl-[acyl-carrier protein] <=> 3-Oxohexadecanoyl-[acp] + CO2 + Acyl-carrier protein (R04968, EC 2.3.1.179). Catalysed by 3-oxoacyl-[acyl-carrier-protein] synthase II: NIES73_08660, NIES73_38720.
26. 3-Oxohexadecanoyl-[acp] <=> (3R)-3-Hydroxypalmitoyl-[acyl-carrier protein]. (3R)-3-Hydroxypalmitoyl-[acyl-carrier protein] + NADP+ <=> 3-Oxohexadecanoyl-[acp] + NADPH + H+ (R04543, EC 1.1.1.100). Catalysed by 3-oxoacyl-[acyl-carrier protein] reductase: NIES73_14160, NIES73_36830.
27. (3R)-3-Hydroxypalmitoyl-[acyl-carrier protein] <=> trans-Hexadec-2-enoyl-[acp]. (3R)-3-Hydroxypalmitoyl-[acyl-carrier protein] <=> trans-Hexadec-2-enoyl-[acp] + H2O (R04544, EC 4.2.1.59). Catalysed by 3-hydroxyacyl-[acyl-carrier-protein] dehydratase: NIES73_30850.
28. trans-Hexadec-2-enoyl-[acp] <=> Hexadecanoyl-[acp]. Hexadecanoyl-[acp] + NAD+ <=> trans-Hexadec-2-enoyl-[acp] + NADH + H+ (R04969, EC 1.3.1.9). Catalysed by enoyl-[acyl-carrier protein] reductase I: NIES73_08750. Alternatively: Hexadecanoyl-[acp] + NADP+ <=> trans-Hexadec-2-enoyl-[acp] + NADPH + H+ (R04970, EC 1.3.1.10). Catalysed by enoyl-[acyl-carrier protein] reductase I: NIES73_08750.

Reductive pentose phosphate cycle (Calvin cycle) (module M00165, complete in this genome)
1. CO2 + D-Ribulose 1,5-bisphosphate <=> 3-Phospho-D-glycerate. D-Ribulose 1,5-bisphosphate + CO2 + H2O <=> 2 3-Phospho-D-glycerate (R00024, EC 4.1.1.39). Catalysed by ribulose-bisphosphate carboxylase large chain: NIES73_27830; ribulose-bisphosphate carboxylase small chain: NIES73_27810.
2. 3-Phospho-D-glycerate <=> 3-Phospho-D-glyceroyl phosphate. ATP + 3-Phospho-D-glycerate <=> ADP + 3-Phospho-D-glyceroyl phosphate (R01512, EC 2.7.2.3). Catalysed by phosphoglycerate kinase: NIES73_01180.
3. 3-Phospho-D-glyceroyl phosphate <=> D-Glyceraldehyde 3-phosphate. D-Glyceraldehyde 3-phosphate + Orthophosphate + NAD+ <=> 3-Phospho-D-glyceroyl phosphate + NADH + H+ (R01061, EC 1.2.1.12, 1.2.1.59). Catalysed by glyceraldehyde 3-phosphate dehydrogenase (phosphorylating): NIES73_42210; glyceraldehyde-3-phosphate dehydrogenase (NAD(P)+) (phosphorylating): NIES73_24000. Alternatively: D-Glyceraldehyde 3-phosphate + Orthophosphate + NADP+ <=> 3-Phospho-D-glyceroyl phosphate + NADPH + H+ (R01063, EC 1.2.1.59). Catalysed by glyceraldehyde-3-phosphate dehydrogenase (NAD(P)+) (phosphorylating): NIES73_24000.
4. D-Glyceraldehyde 3-phosphate <=> Glycerone phosphate (R01015, EC 5.3.1.1). Catalysed by triosephosphate isomerase (TIM): NIES73_12380.
5. D-Glyceraldehyde 3-phosphate + Glycerone phosphate <=> D-Fructose 1,6-bisphosphate. D-Fructose 1,6-bisphosphate <=> Glycerone phosphate + D-Glyceraldehyde 3-phosphate (R01068, EC 4.1.2.13). Catalysed by fructose-bisphosphate aldolase, class II: NIES73_16570; fructose-bisphosphate aldolase, class I: NIES73_13090.
6. D-Fructose 1,6-bisphosphate <=> D-Fructose 6-phosphate. D-Fructose 1,6-bisphosphate + H2O <=> D-Fructose 6-phosphate + Orthophosphate (R00762, EC 3.1.3.11). Catalysed by fructose-1,6-bisphosphatase I: NIES73_07590; fructose-1,6-bisphosphatase II / sedoheptulose-1,7-bisphosphatase: NIES73_43010.
7. D-Fructose 6-phosphate + D-Glyceraldehyde 3-phosphate <=> D-Erythrose 4-phosphate + D-Xylulose 5-phosphate (R01067, EC 2.2.1.1). Catalysed by transketolase: NIES73_38730.
8. D-Erythrose 4-phosphate + Glycerone phosphate <=> Sedoheptulose 1,7-bisphosphate. Sedoheptulose 1,7-bisphosphate <=> Glycerone phosphate + D-Erythrose 4-phosphate (R01829, EC 4.1.2.13). Catalysed by fructose-bisphosphate aldolase, class II: NIES73_16570; fructose-bisphosphate aldolase, class I: NIES73_13090.
9. From the product of step 7: D-Erythrose 4-phosphate + D-Fructose 6-phosphate <=> Sedoheptulose 7-phosphate + D-Glyceraldehyde 3-phosphate. Sedoheptulose 7-phosphate + D-Glyceraldehyde 3-phosphate <=> D-Erythrose 4-phosphate + D-Fructose 6-phosphate (R08575, EC 2.2.1.2). Catalysed by transaldolase: NIES73_07600, NIES73_42230.
10. From the product of step 8: Sedoheptulose 1,7-bisphosphate <=> Sedoheptulose 7-phosphate. Sedoheptulose 1,7-bisphosphate + H2O <=> Sedoheptulose 7-phosphate + Orthophosphate (R01845, EC 3.1.3.11, 3.1.3.37). Catalysed by fructose-1,6-bisphosphatase II / sedoheptulose-1,7-bisphosphatase: NIES73_43010.
11. Sedoheptulose 7-phosphate + D-Glyceraldehyde 3-phosphate <=> D-Ribose 5-phosphate + D-Xylulose 5-phosphate (R01641, EC 2.2.1.1). Catalysed by transketolase: NIES73_38730.
12. D-Ribose 5-phosphate <=> D-Ribulose 5-phosphate (R01056, EC 5.3.1.6). Catalysed by ribose 5-phosphate isomerase A: NIES73_26110.
13. From the product of step 11: D-Xylulose 5-phosphate <=> D-Ribulose 5-phosphate. D-Ribulose 5-phosphate <=> D-Xylulose 5-phosphate (R01529, EC 5.1.3.1). Catalysed by ribulose-phosphate 3-epimerase: NIES73_00840.
14. D-Ribulose 5-phosphate <=> D-Ribulose 1,5-bisphosphate. ATP + D-Ribulose 5-phosphate <=> ADP + D-Ribulose 1,5-bisphosphate (R01523, EC 2.7.1.19). Catalysed by phosphoribulokinase: NIES73_05570, NIES73_35530.

Tetrahydrofolate biosynthesis, GTP => THF (module M00126, complete in this genome)
1. GTP <=> Formamidopyrimidine nucleoside triphosphate. GTP + H2O <=> Formamidopyrimidine nucleoside triphosphate (R00428, EC 3.5.4.16). Catalysed by GTP cyclohydrolase IA: NIES73_14770, NIES73_20360.
2. Formamidopyrimidine nucleoside triphosphate <=> 2,5-Diaminopyrimidine nucleoside triphosphate. Formamidopyrimidine nucleoside triphosphate + H2O <=> 2,5-Diaminopyrimidine nucleoside triphosphate + Formate (R05046, EC 3.5.4.16). Catalysed by GTP cyclohydrolase IA: NIES73_14770, NIES73_20360.
3. 2,5-Diaminopyrimidine nucleoside triphosphate <=> 2,5-Diamino-6-(5'-triphosphoryl-3',4'-trihydroxy-2'-oxopentyl)-amino-4-oxopyrimidine (R05048, EC 3.5.4.16). Catalysed by GTP cyclohydrolase IA: NIES73_14770, NIES73_20360.
4. 2,5-Diamino-6-(5'-triphosphoryl-3',4'-trihydroxy-2'-oxopentyl)-amino-4-oxopyrimidine <=> 7,8-Dihydroneopterin 3'-triphosphate. 7,8-Dihydroneopterin 3'-triphosphate + H2O <=> 2,5-Diamino-6-(5'-triphosphoryl-3',4'-trihydroxy-2'-oxopentyl)-amino-4-oxopyrimidine (R04639, EC 3.5.4.16). Catalysed by GTP cyclohydrolase IA: NIES73_14770, NIES73_20360.
5. 7,8-Dihydroneopterin 3'-triphosphate <=> Dihydroneopterin phosphate. Reaction R04638.
6. Dihydroneopterin phosphate <=> 7,8-Dihydroneopterin. Reaction R04621.
* Alternative to steps 5-6: 7,8-Dihydroneopterin 3'-triphosphate <=> 7,8-Dihydroneopterin. 7,8-Dihydroneopterin 3'-triphosphate + 3 H2O <=> 7,8-Dihydroneopterin + 3 Orthophosphate (R04620, EC 3.1.3.1). Catalysed by alkaline phosphatase: NIES73_40480.
7. 7,8-Dihydroneopterin <=> 6-(Hydroxymethyl)-7,8-dihydropterin. 7,8-Dihydroneopterin <=> Glycolaldehyde + 6-(Hydroxymethyl)-7,8-dihydropterin (R03504, EC 4.1.2.25). Catalysed by 7,8-dihydroneopterin aldolase/epimerase/oxygenase: NIES73_17290.
8. 6-(Hydroxymethyl)-7,8-dihydropterin <=> 6-Hydroxymethyl-7,8-dihydropterin diphosphate. ATP + 6-(Hydroxymethyl)-7,8-dihydropterin <=> AMP + 6-Hydroxymethyl-7,8-dihydropterin diphosphate (R03503, EC 2.7.6.3). Catalysed by 2-amino-4-hydroxy-6-hydroxymethyldihydropteridine diphosphokinase: NIES73_05320.
9. From the product of step 7: 6-(Hydroxymethyl)-7,8-dihydropterin <=> Dihydropteroate. 6-(Hydroxymethyl)-7,8-dihydropterin + 4-Aminobenzoate <=> Dihydropteroate + H2O (R03066, EC 2.5.1.15). Catalysed by dihydropteroate synthase: NIES73_12370.
10. From the product of step 8: 6-Hydroxymethyl-7,8-dihydropterin diphosphate <=> Dihydropteroate. 6-Hydroxymethyl-7,8-dihydropterin diphosphate + 4-Aminobenzoate <=> Diphosphate + Dihydropteroate (R03067, EC 2.5.1.15). Catalysed by dihydropteroate synthase: NIES73_12370.
11. Dihydropteroate <=> Dihydrofolate. ATP + Dihydropteroate + L-Glutamate <=> ADP + Orthophosphate + Dihydrofolate (R02237, EC 6.3.2.12, 6.3.2.17). Catalysed by dihydrofolate synthase / folylpolyglutamate synthase: NIES73_45880.
12. Dihydrofolate <=> Tetrahydrofolate. Tetrahydrofolate + NAD+ <=> Dihydrofolate + NADH + H+ (R00936, EC 1.5.1.3). Catalysed by dihydrofolate reductase: NIES73_17820. Alternatively: Tetrahydrofolate + NADP+ <=> Dihydrofolate + NADPH + H+ (R00939, EC 1.5.1.3). Catalysed by dihydrofolate reductase: NIES73_17820.

De novo purine biosynthesis, PRPP + glutamine => IMP (module M00048, complete in this genome)
1. 5-Phospho-alpha-D-ribose 1-diphosphate + L-Glutamine <=> 5-Phosphoribosylamine. 5-Phosphoribosylamine + Diphosphate + L-Glutamate <=> L-Glutamine + 5-Phospho-alpha-D-ribose 1-diphosphate + H2O (R01072, EC 2.4.2.14). Catalysed by amidophosphoribosyltransferase: NIES73_16040.
2. 5-Phosphoribosylamine <=> 5'-Phosphoribosylglycinamide. ATP + 5-Phosphoribosylamine + Glycine <=> ADP + Orthophosphate + 5'-Phosphoribosylglycinamide (R04144, EC 6.3.4.13). Catalysed by phosphoribosylamine---glycine ligase: NIES73_16450.
3. 5'-Phosphoribosylglycinamide <=> 5'-Phosphoribosyl-N-formylglycinamide. 10-Formyltetrahydrofolate + 5'-Phosphoribosylglycinamide <=> Tetrahydrofolate + 5'-Phosphoribosyl-N-formylglycinamide (R04325, EC 2.1.2.2). Catalysed by phosphoribosylglycinamide formyltransferase 1: NIES73_40710. Alternatively: Formate + ATP + 5'-Phosphoribosylglycinamide <=> ADP + Orthophosphate + 5'-Phosphoribosyl-N-formylglycinamide (R06974, EC 6.3.1.21). Catalysed by phosphoribosylglycinamide formyltransferase 2: NIES73_36000.
4. 5'-Phosphoribosyl-N-formylglycinamide <=> 2-(Formamido)-N1-(5'-phosphoribosyl)acetamidine. ATP + 5'-Phosphoribosyl-N-formylglycinamide + L-Glutamine + H2O <=> ADP + Orthophosphate + 2-(Formamido)-N1-(5'-phosphoribosyl)acetamidine + L-Glutamate (R04463, EC 6.3.5.3). Catalysed by phosphoribosylformylglycinamidine synthase subunit PurS: NIES73_42870; phosphoribosylformylglycinamidine synthase subunit PurQ / glutaminase: NIES73_42860; phosphoribosylformylglycinamidine synthase subunit PurL: NIES73_16050.
5. 2-(Formamido)-N1-(5'-phosphoribosyl)acetamidine <=> Aminoimidazole ribotide. ATP + 2-(Formamido)-N1-(5'-phosphoribosyl)acetamidine <=> ADP + Orthophosphate + Aminoimidazole ribotide (R04208, EC 6.3.3.1). Catalysed by phosphoribosylformylglycinamidine cyclo-ligase: NIES73_43080.
6. Aminoimidazole ribotide <=> 5-Carboxyamino-1-(5-phospho-D-ribosyl)imidazole. ATP + Aminoimidazole ribotide + HCO3- <=> ADP + Orthophosphate + 5-Carboxyamino-1-(5-phospho-D-ribosyl)imidazole (R07404, EC 6.3.4.18). Catalysed by 5-(carboxyamino)imidazole ribonucleotide synthase: NIES73_02200.
7. 5-Carboxyamino-1-(5-phospho-D-ribosyl)imidazole <=> 1-(5-Phospho-D-ribosyl)-5-amino-4-imidazolecarboxylate (R07405, EC 5.4.99.18). Catalysed by 5-(carboxyamino)imidazole ribonucleotide mutase: NIES73_21520.
8. 1-(5-Phospho-D-ribosyl)-5-amino-4-imidazolecarboxylate <=> 1-(5'-Phosphoribosyl)-5-amino-4-(N-succinocarboxamide)-imidazole. ATP + 1-(5-Phospho-D-ribosyl)-5-amino-4-imidazolecarboxylate + L-Aspartate <=> ADP + Orthophosphate + 1-(5'-Phosphoribosyl)-5-amino-4-(N-succinocarboxamide)-imidazole (R04591, EC 6.3.2.6). Catalysed by phosphoribosylaminoimidazole-succinocarboxamide synthase: NIES73_30880.
9. 1-(5'-Phosphoribosyl)-5-amino-4-(N-succinocarboxamide)-imidazole <=> 1-(5'-Phosphoribosyl)-5-amino-4-imidazolecarboxamide. 1-(5'-Phosphoribosyl)-5-amino-4-(N-succinocarboxamide)-imidazole <=> Fumarate + 1-(5'-Phosphoribosyl)-5-amino-4-imidazolecarboxamide (R04559, EC 4.3.2.2). Catalysed by adenylosuccinate lyase: NIES73_18950.
10. 1-(5'-Phosphoribosyl)-5-amino-4-imidazolecarboxamide <=> 1-(5'-Phosphoribosyl)-5-formamido-4-imidazolecarboxamide. 10-Formyltetrahydrofolate + 1-(5'-Phosphoribosyl)-5-amino-4-imidazolecarboxamide <=> Tetrahydrofolate + 1-(5'-Phosphoribosyl)-5-formamido-4-imidazolecarboxamide (R04560, EC 2.1.2.3). Catalysed by phosphoribosylaminoimidazolecarboxamide formyltransferase / IMP cyclohydrolase: NIES73_41810.
11. 1-(5'-Phosphoribosyl)-5-formamido-4-imidazolecarboxamide <=> IMP. IMP + H2O <=> 1-(5'-Phosphoribosyl)-5-formamido-4-imidazolecarboxamide (R01127, EC 3.5.4.10). Catalysed by phosphoribosylaminoimidazolecarboxamide formyltransferase / IMP cyclohydrolase: NIES73_41810.

Pentose phosphate pathway (Pentose phosphate cycle) (module M00004, complete in this genome)
1. beta-D-Glucose 6-phosphate <=> D-Glucono-1,5-lactone 6-phosphate. beta-D-Glucose 6-phosphate + NADP+ <=> D-Glucono-1,5-lactone 6-phosphate + NADPH + H+ (R02736, EC 1.1.1.363, 1.1.1.49). Catalysed by glucose-6-phosphate 1-dehydrogenase: NIES73_07610. Alternatively: beta-D-Glucose 6-phosphate + NAD+ <=> D-Glucono-1,5-lactone 6-phosphate + NADH + H+ (R10907, EC 1.1.1.363). Catalysed by glucose-6-phosphate 1-dehydrogenase: NIES73_07610.
2. D-Glucono-1,5-lactone 6-phosphate <=> 6-Phospho-D-gluconate. D-Glucono-1,5-lactone 6-phosphate + H2O <=> 6-Phospho-D-gluconate (R02035, EC 3.1.1.31). Catalysed by 6-phosphogluconolactonase: NIES73_43670.
3. 6-Phospho-D-gluconate <=> D-Ribulose 5-phosphate. 6-Phospho-D-gluconate + NADP+ <=> D-Ribulose 5-phosphate + CO2 + NADPH + H+ (R01528, EC 1.1.1.44). Catalysed by 6-phosphogluconate dehydrogenase: NIES73_19770. Alternatively: 6-Phospho-D-gluconate + NAD+ <=> D-Ribulose 5-phosphate + CO2 + NADH + H+ (R10221, EC 1.1.1.343). Catalysed by 6-phosphogluconate dehydrogenase: NIES73_19770.
4. D-Ribulose 5-phosphate <=> D-Xylulose 5-phosphate. Reaction R01529 (NIES73_00840), as in step 13 of module M00165.
5. From the product of step 3: D-Ribulose 5-phosphate <=> D-Ribose 5-phosphate. Reaction R01056 (NIES73_26110), as in step 12 of module M00165.
6. D-Ribose 5-phosphate + D-Xylulose 5-phosphate <=> Sedoheptulose 7-phosphate + D-Glyceraldehyde 3-phosphate. Reaction R01641 (NIES73_38730), as in step 11 of module M00165.
7. Sedoheptulose 7-phosphate + D-Glyceraldehyde 3-phosphate <=> D-Erythrose 4-phosphate + D-Fructose 6-phosphate. Reaction R08575 (NIES73_07600, NIES73_42230), as in step 9 of module M00165.
8. D-Erythrose 4-phosphate + D-Xylulose 5-phosphate <=> D-Fructose 6-phosphate + D-Glyceraldehyde 3-phosphate. Reaction R01067 (NIES73_38730), as in step 7 of module M00165.
9. D-Fructose 6-phosphate <=> alpha-D-Glucose 6-phosphate. alpha-D-Glucose 6-phosphate <=> D-Fructose 6-phosphate (R13199, EC 5.3.1.9). Catalysed by glucose-6-phosphate isomerase: NIES73_35770.
10. alpha-D-Glucose 6-phosphate <=> beta-D-Glucose 6-phosphate (R02739, EC 5.3.1.9). Catalysed by glucose-6-phosphate isomerase: NIES73_35770.

Glycolysis (Embden-Meyerhof pathway), glucose => pyruvate (module M00001, complete in this genome)
1. alpha-D-Glucose <=> alpha-D-Glucose 6-phosphate. ATP + alpha-D-Glucose <=> ADP + alpha-D-Glucose 6-phosphate (R01786, EC 2.7.1.2). Catalysed by glucokinase: NIES73_46770; glucokinase: NIES73_02870, NIES73_10350.
2. alpha-D-Glucose 6-phosphate <=> D-Fructose 6-phosphate. Reaction R13199 (NIES73_35770), as in step 9 of module M00004.
3. D-Fructose 6-phosphate <=> D-Fructose 1,6-bisphosphate. ATP + D-Fructose 6-phosphate <=> ADP + D-Fructose 1,6-bisphosphate (R00756, EC 2.7.1.11). Catalysed by ATP-dependent phosphofructokinase / diphosphate-dependent phosphofructokinase: NIES73_25490.
4. D-Fructose 1,6-bisphosphate <=> Glycerone phosphate + D-Glyceraldehyde 3-phosphate. Reaction R01068 (NIES73_16570, NIES73_13090), as in step 5 of module M00165.
5. Glycerone phosphate <=> D-Glyceraldehyde 3-phosphate. Reaction R01015 (NIES73_12380), as in step 4 of module M00165.
6. D-Glyceraldehyde 3-phosphate <=> 3-Phospho-D-glyceroyl phosphate. Reaction R01061 (NIES73_42210, NIES73_24000), as in step 3 of module M00165. Alternatively: Reaction R01063 (NIES73_24000), as in step 3 of module M00165.
7. 3-Phospho-D-glyceroyl phosphate <=> 3-Phospho-D-glycerate. Reaction R01512 (NIES73_01180), as in step 2 of module M00165.
8. 3-Phospho-D-glycerate <=> 2-Phospho-D-glycerate. 2-Phospho-D-glycerate <=> 3-Phospho-D-glycerate (R01518, EC 5.4.2.12). Catalysed by 2,3-bisphosphoglycerate-independent phosphoglycerate mutase: NIES73_30300.
9. 2-Phospho-D-glycerate <=> Phosphoenolpyruvate. 2-Phospho-D-glycerate <=> Phosphoenolpyruvate + H2O (R00658, EC 4.2.1.11). Catalysed by enolase 1/2/3: NIES73_09040.
10. Phosphoenolpyruvate <=> Pyruvate. ATP + Pyruvate <=> ADP + Phosphoenolpyruvate (R00200, EC 2.7.1.40). Catalysed by pyruvate kinase: NIES73_03250, NIES73_42220.

Lycopene biosynthesis, geranylgeranyl-PP => lycopene (module M00097, complete in this genome)
1. Geranylgeranyl diphosphate <=> Prephytoene diphosphate. 2 Geranylgeranyl diphosphate <=> Diphosphate + Prephytoene diphosphate (R02065, EC 2.5.1.32). Catalysed by 15-cis-phytoene synthase: NIES73_47620.
2. Prephytoene diphosphate <=> 15-cis-Phytoene. Prephytoene diphosphate <=> Diphosphate + 15-cis-Phytoene (R04218, EC 2.5.1.32). Catalysed by 15-cis-phytoene synthase: NIES73_47620.
3. 15-cis-Phytoene <=> 15,9'-dicis-Phytofluene. 15-cis-Phytoene + Plastoquinone <=> 15,9'-dicis-Phytofluene + Plastoquinol (R09653, EC 1.3.5.5). Catalysed by 15-cis-phytoene desaturase: pds (NIES73_47630).
4. 15,9'-dicis-Phytofluene <=> 9,15,9'-tricis-zeta-Carotene. 15,9'-dicis-Phytofluene + Plastoquinone <=> 9,15,9'-tricis-zeta-Carotene + Plastoquinol (R09654, EC 1.3.5.5). Catalysed by 15-cis-phytoene desaturase: pds.
5. 9,15,9'-tricis-zeta-Carotene <=> 9,9'-dicis-zeta-Carotene (R09655, EC 5.2.1.12). Catalysed by zeta-carotene isomerase: NIES73_31810.
6. 9,9'-dicis-zeta-Carotene <=> 7,9,9'-tricis-Neurosporene. 9,9'-dicis-zeta-Carotene + Quinone <=> 7,9,9'-tricis-Neurosporene + Hydroquinone (R09656, EC 1.3.5.6). Catalysed by zeta-carotene desaturase: NIES73_12930.
7. 7,9,9'-tricis-Neurosporene <=> 7,9,7',9'-tetracis-Lycopene. 7,9,9'-tricis-Neurosporene + Quinone <=> 7,9,7',9'-tetracis-Lycopene + Hydroquinone (R09658, EC 1.3.5.6). Catalysed by zeta-carotene desaturase: NIES73_12930.
8. 7,9,7',9'-tetracis-Lycopene <=> Lycopene (R07512, EC 5.2.1.13). Catalysed by prolycopene isomerase: NIES73_36020.
9. From the product of step 2: 15-cis-Phytoene <=> all-trans-Phytofluene. Reaction R09692.
10. all-trans-Phytofluene <=> all-trans-zeta-Carotene. all-trans-Phytofluene + Acceptor <=> all-trans-zeta-Carotene + Reduced acceptor (R04787, EC 1.3.5.5). Catalysed by 15-cis-phytoene desaturase: pds.
11. all-trans-zeta-Carotene <=> all-trans-Neurosporene. all-trans-zeta-Carotene + Reduced acceptor + Oxygen <=> all-trans-Neurosporene + 2 H2O + Acceptor (R04798, EC 1.3.5.6). Catalysed by zeta-carotene desaturase: NIES73_12930.
12. all-trans-Neurosporene <=> Lycopene. all-trans-Neurosporene + Reduced acceptor + Oxygen <=> Lycopene + Acceptor + 2 H2O (R04800, EC 1.3.5.6). Catalysed by zeta-carotene desaturase: NIES73_12930.

Heme biosynthesis, plants and bacteria, glutamate => heme (module M00121, complete in this genome)
1. L-Glutamate <=> L-Glutamyl-tRNA(Glu). tRNA(Glu) + L-Glutamate + ATP <=> L-Glutamyl-tRNA(Glu) + Diphosphate + AMP (R05578, EC 6.1.1.17). Catalysed by glutamyl-tRNA synthetase: NIES73_38050.
2. L-Glutamyl-tRNA(Glu) <=> (S)-4-Amino-5-oxopentanoate. L-Glutamyl-tRNA(Glu) + NADPH + H+ <=> (S)-4-Amino-5-oxopentanoate + tRNA(Glu) + NADP+ (R04109, EC 1.2.1.70). Catalysed by glutamyl-tRNA reductase: NIES73_43000.
3. (S)-4-Amino-5-oxopentanoate <=> 5-Aminolevulinate. 5-Aminolevulinate <=> (S)-4-Amino-5-oxopentanoate (R02272, EC 5.4.3.8). Catalysed by glutamate-1-semialdehyde 2,1-aminomutase: NIES73_38940.
4. 5-Aminolevulinate <=> Porphobilinogen. 2 5-Aminolevulinate <=> Porphobilinogen + 2 H2O (R00036, EC 4.2.1.24). Catalysed by porphobilinogen synthase: NIES73_06390, NIES73_20320.
5. Porphobilinogen <=> Hydroxymethylbilane. 4 Porphobilinogen + H2O <=> Hydroxymethylbilane + 4 Ammonia (R00084, EC 2.5.1.61). Catalysed by hydroxymethylbilane synthase: NIES73_03680.
6. Hydroxymethylbilane <=> Uroporphyrinogen III. Hydroxymethylbilane <=> Uroporphyrinogen III + H2O (R03165, EC 4.2.1.75). Catalysed by uroporphyrinogen III methyltransferase / synthase: NIES73_45580.
7. Uroporphyrinogen III <=> Coproporphyrinogen III. Uroporphyrinogen III <=> Coproporphyrinogen III + 4 CO2 (R03197, EC 4.1.1.37). Catalysed by uroporphyrinogen decarboxylase: NIES73_24300.
8. Coproporphyrinogen III <=> Protoporphyrinogen IX. Coproporphyrinogen III + Oxygen <=> Protoporphyrinogen IX + 2 CO2 + 2 H2O (R03220, EC 1.3.3.3). Catalysed by coproporphyrinogen III oxidase: NIES73_24720. Alternatively: Coproporphyrinogen III + 2 S-Adenosyl-L-methionine <=> Protoporphyrinogen IX + 2 CO2 + 2 L-Methionine + 2 5'-Deoxyadenosine (R06895, EC 1.3.98.3). Catalysed by oxygen-independent coproporphyrinogen III oxidase: NIES73_46600.
9. Protoporphyrinogen IX <=> Protoporphyrin. Reaction R03222 or R09489 or R12605.
10. Protoporphyrin <=> Heme. Protoporphyrin + Fe2+ <=> Heme + 2 H+ (R00310, EC 4.98.1.1). Catalysed by protoporphyrin/coproporphyrin ferrochelatase: NIES73_08500, NIES73_22930.

Phylloquinone biosynthesis, chorismate (+ phytyl-PP) => phylloquinol (module M00932, complete in this genome)
1. Chorismate <=> Isochorismate (R01717, EC 5.4.4.2). Catalysed by menaquinone-specific isochorismate synthase: NIES73_15390.
2. Isochorismate <=> 2-Succinyl-5-enolpyruvyl-6-hydroxy-3-cyclohexene-1-carboxylate. Isochorismate + 2-Oxoglutarate <=> 2-Succinyl-5-enolpyruvyl-6-hydroxy-3-cyclohexene-1-carboxylate + CO2 (R08165, EC 2.2.1.9). Catalysed by 2-succinyl-5-enolpyruvyl-6-hydroxy-3-cyclohexene-1-carboxylate synthase: NIES73_17300.
3. 2-Succinyl-5-enolpyruvyl-6-hydroxy-3-cyclohexene-1-carboxylate <=> (1R,6R)-6-Hydroxy-2-succinylcyclohexa-2,4-diene-1-carboxylate. 2-Succinyl-5-enolpyruvyl-6-hydroxy-3-cyclohexene-1-carboxylate <=> (1R,6R)-6-Hydroxy-2-succinylcyclohexa-2,4-diene-1-carboxylate + Pyruvate (R08166, EC 4.2.99.20). Catalysed by 2-succinyl-6-hydroxy-2,4-cyclohexadiene-1-carboxylate synthase: NIES73_13220.
4. (1R,6R)-6-Hydroxy-2-succinylcyclohexa-2,4-diene-1-carboxylate <=> 2-Succinylbenzoate. 2-Succinylbenzoate + H2O <=> (1R,6R)-6-Hydroxy-2-succinylcyclohexa-2,4-diene-1-carboxylate (R04031, EC 4.2.1.113). Catalysed by o-succinylbenzoate synthase: NIES73_15360.
5. 2-Succinylbenzoate <=> 2-Succinylbenzoyl-CoA. ATP + 2-Succinylbenzoate + CoA <=> AMP + Diphosphate + 2-Succinylbenzoyl-CoA (R04030, EC 6.2.1.26). Catalysed by o-succinylbenzoate---CoA ligase: NIES73_15350.
6. 2-Succinylbenzoyl-CoA <=> 1,4-Dihydroxy-2-naphthoyl-CoA. 2-Succinylbenzoyl-CoA <=> 1,4-Dihydroxy-2-naphthoyl-CoA + H2O (R07263, EC 4.1.3.36). Catalysed by naphthoate synthase: NIES73_42170.
7. 1,4-Dihydroxy-2-naphthoyl-CoA <=> 1,4-Dihydroxy-2-naphthoate. 1,4-Dihydroxy-2-naphthoyl-CoA + H2O <=> 1,4-Dihydroxy-2-naphthoate + CoA (R07262, EC 3.1.2.28). Catalysed by 1,4-dihydroxy-2-naphthoyl-CoA hydrolase: NIES73_15340.
8. 1,4-Dihydroxy-2-naphthoate <=> 2-Carboxy-1,4-naphthoquinone. Reaction R12254.
9. 2-Carboxy-1,4-naphthoquinone + Phytyl diphosphate <=> 2-Phytyl-1,4-naphthoquinone. Phytyl diphosphate + 2-Carboxy-1,4-naphthoquinone <=> 2-Phytyl-1,4-naphthoquinone + Diphosphate + CO2 (R12255, EC 2.5.1.130). Catalysed by 2-carboxy-1,4-naphthoquinone phytyltransferase: NIES73_15380.
10. 2-Phytyl-1,4-naphthoquinone <=> Demethylphylloquinol. 2-Phytyl-1,4-naphthoquinone + NADPH + H+ <=> Demethylphylloquinol + NADP+ (R11061, EC 1.6.5.12). Catalysed by demethylphylloquinone reductase: NIES73_16600.
11. Demethylphylloquinol <=> Phylloquinol. Demethylphylloquinol + S-Adenosyl-L-methionine <=> Phylloquinol + S-Adenosyl-L-homocysteine (R04994, EC 2.1.1.329). Catalysed by demethylphylloquinol methyltransferase: NIES73_18900.

C5 isoprenoid biosynthesis, non-mevalonate pathway (module M00096, complete in this genome)
1. D-Glyceraldehyde 3-phosphate + Pyruvate <=> 1-Deoxy-D-xylulose 5-phosphate. Pyruvate + D-Glyceraldehyde 3-phosphate <=> 1-Deoxy-D-xylulose 5-phosphate + CO2 (R05636, EC 2.2.1.7). Catalysed by 1-deoxy-D-xylulose-5-phosphate synthase: NIES73_26090.
2. 1-Deoxy-D-xylulose 5-phosphate <=> 2-C-Methyl-D-erythritol 4-phosphate. 2-C-Methyl-D-erythritol 4-phosphate + NADP+ <=> 1-Deoxy-D-xylulose 5-phosphate + NADPH + H+ (R05688, EC 1.1.1.267). Catalysed by 1-deoxy-D-xylulose-5-phosphate reductoisomerase: NIES73_29500.
3. 2-C-Methyl-D-erythritol 4-phosphate <=> 4-(Cytidine 5'-diphospho)-2-C-methyl-D-erythritol. 2-C-Methyl-D-erythritol 4-phosphate + CTP <=> 4-(Cytidine 5'-diphospho)-2-C-methyl-D-erythritol + Diphosphate (R05633, EC 2.7.7.60). Catalysed by 2-C-methyl-D-erythritol 4-phosphate cytidylyltransferase: NIES73_16230.
4. 4-(Cytidine 5'-diphospho)-2-C-methyl-D-erythritol <=> 2-Phospho-4-(cytidine 5'-diphospho)-2-C-methyl-D-erythritol. 4-(Cytidine 5'-diphospho)-2-C-methyl-D-erythritol + ATP <=> 2-Phospho-4-(cytidine 5'-diphospho)-2-C-methyl-D-erythritol + ADP (R05634, EC 2.7.1.148). Catalysed by 4-diphosphocytidyl-2-C-methyl-D-erythritol kinase: NIES73_38180.
5. 2-Phospho-4-(cytidine 5'-diphospho)-2-C-methyl-D-erythritol <=> 2-C-Methyl-D-erythritol 2,4-cyclodiphosphate. 2-Phospho-4-(cytidine 5'-diphospho)-2-C-methyl-D-erythritol <=> 2-C-Methyl-D-erythritol 2,4-cyclodiphosphate + CMP (R05637, EC 4.6.1.12). Catalysed by 2-C-methyl-D-erythritol 2,4-cyclodiphosphate synthase: NIES73_12050.
